Cardiolipin Biosynthesis CL(18:2(9Z,12Z)/22:5(7Z,10Z,13Z,16Z,19Z)/18:2(9Z,12Z)/14:0) (SMP0659269)

Organism: Rattus norvegicus
Category: Metabolite Pathway / Metabolic
Propagated by homology from SMP02

Summary:
Cardiolipin (CL) is an important component of the inner mitochondrial membrane where it constitutes about 20% of the total lipid composition. It is essential for the optimal function of numerous enzymes that are involved in mitochondrial energy metabolism (Wikipedia). Cardiolipin biosynthesis occurs mainly in the mitochondria, but there also exists an alternative synthesis route for CDP-diacylglycerol that takes place in the endoplasmic reticulum. This second route may supplement this pathway. All membrane-localized enzymes are coloured dark green in the image. First, dihydroxyacetone phosphate (or glycerone phosphate) from glycolysis is used by the cytosolic enzyme glycerol-3-phosphate dehydrogenase [NAD(+)] to synthesize sn-glycerol 3-phosphate. Second, the mitochondrial outer membrane enzyme glycerol-3-phosphate acyltransferase esterifies an acyl-group to the sn-1 position of sn-glycerol 3-phosphate to form 1-acyl-sn-glycerol 3-phosphate (lysophosphatidic acid or LPA). Third, the enzyme 1-acyl-sn-glycerol-3-phosphate acyltransferase converts LPA into phosphatidic acid (PA or 1,2-diacyl-sn-glycerol 3-phosphate) by esterifying an acyl-group to the sn-2 position of the glycerol backbone. PA is then transferred to the inner mitochondrial membrane to continue cardiolipin synthesis. Fourth, magnesium-dependent phosphatidate cytidylyltransferase catalyzes the conversion of PA into CDP-diacylglycerol. Fifth, CDP-diacylglycerol--glycerol-3-phosphate 3-phosphatidyltransferase synthesizes phosphatidylglycerophosphate (PGP). Sixth, phosphatidylglycerophosphatase and protein-tyrosine phosphatase dephosphorylates PGP to form phosphatidylglycerol (PG). Last, cardiolipin synthase catalyzes the synthesis of cardiolipin by transferring a phosphatidyl group from a second CDP-diacylglycerol to PG. It requires a divalent metal cation cofactor.

References:
PMID 15057822, PMID 22673903, PMID 15489334, PMID 15632090